EMBL GEMs Prevotella dentalis DSM 3688: Lipopolysaccharide Biosynthesis / Recycling
Organism: Prevotella dentalis DSM 3688
17 reactions and 15 genes.
The model file names no subsystems; reactions are grouped by the subsystem or pathway that their identifiers have in BiGG, VMH, KEGG or MetaCyc, so a group may be only a fragment of its pathway.

- D-Arabinose 5-phosphate + H2O + Phosphoenolpyruvate -> 3-Deoxy-D-manno-octulosonate 8-phosphate + Phosphate in the cytosol. 3-deoxy -D-manno-octulosonic -acid 8-phosphate synthase (EC 2.5.1.55), encoded by WP_005846852.1.
- H2O + 3-Deoxy-D-manno-octulosonate 8-phosphate -> 3-Deoxy-D-manno-2-octulosonate + Phosphate in the cytosol. 3-deoxy-manno-octulosonate-8-phosphatase (EC 3.1.3.45), encoded by WP_005843645.1.
- CTP + 3-Deoxy-D-manno-2-octulosonate -> CMP-3-deoxy-D-manno-octulosonate + Diphosphate in the cytosol. 3-deoxy-manno-octulosonate cytidylyltransferase (EC 2.7.7.38), encoded by WP_005843304.1.
- CMP-3-deoxy-D-manno-octulosonate + 2,3,2'3'-Tetrakis(beta-hydroxymyristoyl)-D-glucosaminyl-1,6-beta-D-glucosamine 1,4'-bisphosphate -> CMP + H+ + KDO-lipid IV(A) in the cytosol. 3-deoxy-D-manno-octulosonic acid transferase (EC 2.4.99.12), encoded by WP_005844226.1.
- CMP-3-deoxy-D-manno-octulosonate + KDO-lipid IV(A) -> CMP + H+ + KDO(2)-lipid IV(A) in the cytosol. 3-deoxy-D-manno-octulosonic acid transferase (EC 2.4.99.13), encoded by WP_005844226.1.
- Dodecanoyl-ACP (n-C12:0ACP) + KDO(2)-lipid IV(A) -> Acyl carrier protein + KDO(2)-lipid IV(A) with laurate in the cytosol. Endotoxin Synthesis (lauroyl transferase) (EC 2.3.1.241), no gene assigned.
- (R)-3-Hydroxytetradecanoyl-[acyl-carrier protein] + UDP-N-acetyl-D-glucosamine <-> Acyl carrier protein + UDP-3-O-(3-hydroxytetradecanoyl)-N-acetylglucosamine in the cytosol. UDP-N-acetylglucosamine acyltransferase (EC 2.3.1.129), encoded by WP_005843548.1 or WP_005846013.1 or (WP_005843548.1 and WP_005845353.1).
- H2O + UDP-3-O-(3-hydroxytetradecanoyl)-N-acetylglucosamine -> Acetate + UDP-3-O-(3-hydroxytetradecanoyl)-D-glucosamine in the cytosol. UDP-3-O-acetylglucosamine deacetylase (EC 3.5.1.108), encoded by WP_005843550.1.
- (R)-3-Hydroxytetradecanoyl-[acyl-carrier protein] + UDP-3-O-(3-hydroxytetradecanoyl)-D-glucosamine -> Acyl carrier protein + H+ + UDP-2,3-bis(3-hydroxytetradecanoyl)glucosamine in the cytosol. UDP-3-O-(3-hydroxymyristoyl)glucosamine acyltransferase (EC 2.3.1.191), encoded by WP_005843552.1.
- 2,3-Bis(3-hydroxytetradecanoyl)-beta-D-glucosaminyl 1-phosphate + UDP-2,3-bis(3-hydroxytetradecanoyl)glucosamine -> H+ + Lipid A Disaccharide + UDP in the cytosol. Lipid A disaccaride synthase (EC 2.4.1.182), encoded by WP_005844532.1.
- ATP + Lipid A Disaccharide -> ADP + H+ + 2,3,2'3'-Tetrakis(beta-hydroxymyristoyl)-D-glucosaminyl-1,6-beta-D-glucosamine 1,4'-bisphosphate in the cytosol. Tetraacyldisaccharide 4'kinase (EC 2.7.1.130), encoded by WP_005846984.1.
- H2O + UDP-2,3-bis(3-hydroxytetradecanoyl)glucosamine -> 2 H+ + 2,3-Bis(3-hydroxytetradecanoyl)-beta-D-glucosaminyl 1-phosphate + UMP in the cytosol. UDP-sugar hydrolase (EC 3.6.1.54), encoded by WP_005844042.1 or WP_015298335.1.
- KDO(2)-lipid IV(A) with laurate + Myristoyl-ACP (n-C14:0ACP) -> Acyl carrier protein + KDO(2)-lipid (A) in the cytosol. Endotoxin Synthesis (myristoyl transferase) (EC 2.3.1.243), no gene assigned.
- ATP [cytosol] + H2O [cytosol] + KDO(2)-lipid (A) [cytosol] -> ADP [cytosol] + H+ [cytosol] + Phosphate [cytosol] + KDO(2)-lipid (A) [periplasm]. Lipid A transport via ABC system (periplasm), encoded by WP_005845334.1.
- KDO(2)-lipid (A) + Phosphatidylethanolamine (dihexadec-9enoyl, n-C16:1) -> 1,2-Diacyl-sn-glycerol (dihexadec-9-enoyl, n-C16:1) + Phosphoethanolamine KDO(2)-lipid (A) in the periplasm. Phosphoethanolamine transferase (c-C16:1), encoded by WP_005845023.1.
- Phosphoethanolamine KDO(2)-lipid (A) [periplasm] -> Phosphoethanolamine KDO(2)-lipid (A) [extracellular space]. Phosphoethanolamine lipid A transport via vector (periplasm to extracellular), no gene assigned.
- KDO(2)-lipid (A) + Phosphatidylethanolamine (dioctadec-11-enoyl, n-C18:1) -> 1,2-Diacyl-sn-glycerol (dioctadec-11-enoyl, n-C18:1) + Phosphoethanolamine KDO(2)-lipid (A) in the periplasm. Phosphoethanolamine transferase (c-C16:1), encoded by WP_005845023.1.

Genes: WP_005843304.1, WP_005843645.1, WP_005846852.1, WP_005845334.1, WP_005844532.1, WP_005844226.1, WP_005845023.1, WP_005846984.1, WP_005843552.1, WP_005843548.1, WP_005846013.1, WP_005845353.1, WP_005843550.1, WP_005844042.1, WP_015298335.1